Results_151012_ethanol_0.25_iMM904_NADcorrected_1127_FTHFLm_YPEtoh_g_m_n_c (tlawrence3/Tasmanian-Devil): Transport, extracellular
Organism: Saccharomyces cerevisiae S288C
78 reactions and 23 genes.
The model file names no subsystems; reactions are grouped by the subsystem or pathway that their identifiers have in BiGG, VMH, KEGG or MetaCyc, so a group may be only a fragment of its pathway.

reaction | equation | compartment | EC | gene rule | PMID
R_2HBt2: 2 hydroxybutyrate cotransport with proton | 2_Hydroxybutyrate [extracellular space] ⇌ 2_Hydroxybutyrate [cytosol] | several | - | - | -
R_2MBACt: 2 methylbutyl transport  extracellular | 2 methylbutyl acetate [cytosol] → 2 methylbutyl acetate [extracellular space] | several | - | - | -
R_2MBALDt: 2 Methylbutanal transport  extracellular | 2_methylbutyraldehyde [cytosol] ⇌ 2_methylbutyraldehyde [extracellular space] | several | - | - | -
R_2MBTOHt: 2 methyl 1 butanol transport  extracellular | 2 methyl 1 butanol [cytosol] ⇌ 2 methyl 1 butanol [extracellular space] | several | - | - | -
R_2MPPALt: 2 methylpropanal transport  extracellular | 2_methylpropanal [cytosol] ⇌ 2_methylpropanal [extracellular space] | several | - | - | -
R_2PHETOHt: 2 phenylethanol reversible transport | 2_phenylethanol [extracellular space] ⇌ 2_phenylethanol [cytosol] | several | - | - | -
R_3C3HMPt: 2 Isopropylmalate transport  diffusion | 3 Carboxy 3 hydroxy 4 methylpentanoate [cytosol] ⇌ 3 Carboxy 3 hydroxy 4 methylpentanoate [extracellular space] | several | - | - | -
R_3MBALDt: 3 methylbutanal transport  extracellular | 3_Methylbutanal [cytosol] ⇌ 3_Methylbutanal [extracellular space] | several | - | - | -
R_3MOPt: 3mop reversible trasport | S 3 Methyl 2 oxopentanoate [extracellular space] ⇌ S 3 Methyl 2 oxopentanoate [cytosol] | several | - | - | -
R_ABTt: L arabinitol transport via passive diffusion | L_Arabinitol [extracellular space] ⇌ L_Arabinitol [cytosol] | several | - | - | -
R_ACALDt: Acetaldehyde reversible transport | Acetaldehyde [extracellular space] ⇌ Acetaldehyde [cytosol] | several | - | - | -
R_ACESt: Acetic ester transport  extracellular | Acetic_ester [cytosol] → Acetic_ester [extracellular space] | several | - | - | -
R_ACt2r: Acetate reversible transport via proton symport | Acetate [extracellular space] ⇌ Acetate [cytosol] | several | - | BPH1 [YCR032W] | -
R_ACtr: Acetate transporter | Acetate [extracellular space] ⇌ Acetate [cytosol] | several | - | ADY2 [YCR010C] | -
R_ADEt2: Adenine transport in via proton symport | Adenine [extracellular space] → Adenine [cytosol] | several | - | FCY2 [YER056C] or FCY21 [YER060W] or FCY22 [YER060W-A] or TPN1 [YGL186C] | -
R_ALAt2r: L alanine reversible transport via proton symport | L_Alanine [extracellular space] ⇌ L_Alanine [cytosol] | several | - | GAP1 [YKR039W] or DIP5 [YPL265W] or AGP1 [YCL025C] or TAT2 [YOL020W] or PUT4 [YOR348C] | -
R_ARAB_Lt: L arabinoase extracellular transport | L_Arabinose [extracellular space] ⇌ L_Arabinose [cytosol] | several | - | - | -
R_ARGt2r: L arganine reversible transport via proton symport | L_Arginine [extracellular space] ⇌ L_Arginine [cytosol] | several | - | GAP1 [YKR039W] or CAN1 [YEL063C] or ALP1 [YNL270C] | -
R_CITt2r: Citrate reversible transport via symport | Citrate [extracellular space] ⇌ Citrate [cytosol] | several | - | - | -
R_CO2t: CO2 transporter via diffusion | CO2 [extracellular space] ⇌ CO2 [cytosol] | several | - | - | -
R_CYSt2r: L cysteine reversible transport via proton symport | L_Cysteine [extracellular space] ⇌ L_Cysteine [cytosol] | several | - | GAP1 [YKR039W] or GNP1 [YDR508C] or BAP2 [YBR068C] or BAP3 [YDR046C] or TAT1 [YBR069C] or TAT2 [YOL020W] | -
R_DADNt2: Deoxyadenosine transport in via proton symport | Deoxyadenosine [extracellular space] → Deoxyadenosine [cytosol] | several | - | - | -
R_DCYTt2: Deoxycytidine transport in via proton symport | Deoxycytidine [extracellular space] → Deoxycytidine [cytosol] | several | - | - | -
R_DGSNt2: Deoxyguanosine transport in via proton symport | Deoxyguanosine [extracellular space] → Deoxyguanosine [cytosol] | several | - | - | -
R_DINSt2: Deoxyinosine transport in via proton symport | Deoxyinosine [extracellular space] → Deoxyinosine [cytosol] | several | - | - | -
R_DTTPt: DTTP reversible uniport | dTTP [extracellular space] ⇌ dTMP [cytosol] | several | - | - | -
R_DURIt2: Deoxyuridine transport in via proton symport | Deoxyuridine [extracellular space] → Deoxyuridine [cytosol] | several | - | - | -
R_D_LACt2: D lactate transport via proton symport | D_Lactate [extracellular space] ⇌ D_Lactate [cytosol] | several | - | JEN1 [YKL217W] | -
R_ETHAt: Ethanolamine transport via diffusion  extracellular | Ethanolamine [extracellular space] ⇌ Ethanolamine [cytosol] | several | - | - | -
R_ETOHt: Ethanol reversible transport | Ethanol [extracellular space] ⇌ Ethanol [cytosol] | several | - | - | -
R_FORt: Formate transport via diffusion | Formate [extracellular space] ⇌ Formate [cytosol] | several | - | - | -
R_GAM6Pt: D glucosamine 6 phosphate reversible uniport | D Glucosamine 6 phosphate [extracellular space] ⇌ D Glucosamine 6 phosphate [cytosol] | several | - | - | -
R_GCALDt: Glycoaldehydye reversible transport | Glycolaldehyde [extracellular space] ⇌ Glycolaldehyde [cytosol] | several | - | - | -
R_GLNt2r: L glutamine reversible transport via proton symport | L_Glutamine [extracellular space] ⇌ L_Glutamine [cytosol] | several | - | GAP1 [YKR039W] or AGP1 [YCL025C] or GNP1 [YDR508C] or DIP5 [YPL265W] | -
R_GLXt: Glyoxylate transport | Glyoxylate [cytosol] ⇌ Glyoxylate [extracellular space] | several | - | - | -
R_GLYt2r: Glycine reversible transport via proton symport | Glycine [extracellular space] ⇌ Glycine [cytosol] | several | - | GAP1 [YKR039W] or TAT2 [YOL020W] or DIP5 [YPL265W] or PUT4 [YOR348C] | -
R_GSNt2: Guanosine transport in via proton symport | Guanosine [extracellular space] → Guanosine [cytosol] | several | - | - | -
R_GTHOXti: Oxidized glutathione irreversible uniport | Oxidized_glutathione [extracellular space] → Oxidized_glutathione [cytosol] | several | - | - | -
R_HDCAt: Hexadecanoate  n C160  transport in via uniport | Hexadecanoate n C160 [extracellular space] → Hexadecanoate n C160 [cytosol] | several | - | - | -
R_HDCEAt: Hexadecenoate  n C161  transport in via uniport | Hexadecenoate n C161 [extracellular space] → Hexadecenoate n C161 [cytosol] | several | - | - | -
R_HXANt2r: Hypoxanthine reversible transport via proton symport | Hypoxanthine [extracellular space] ⇌ Hypoxanthine [cytosol] | several | - | - | -
R_IAMACt: Isoamyl acetate transport  extracellular | isoamyl_acetate [cytosol] → isoamyl_acetate [extracellular space] | several | - | - | -
R_IAMOHt: Isoamyl alcohol transport  extracellular | Isoamyl_alcohol [cytosol] ⇌ Isoamyl_alcohol [extracellular space] | several | - | - | -
R_IBUTACt: Isobutyl acetate transport  extracellular | isobutyl_acetate [cytosol] → isobutyl_acetate [extracellular space] | several | - | - | -
R_IBUTOHt: Isobutyl alcohol transport  extracellular | isobutyl_alcohol [cytosol] ⇌ isobutyl_alcohol [extracellular space] | several | - | - | -
R_IND3ETHt: Tryptophol transport  extracellular | Indole 3 ethanol [cytosol] ⇌ Indole 3 ethanol [extracellular space] | several | - | - | -
R_LYSt2r: L lysine reversible transport via proton symport | L_Lysine [extracellular space] ⇌ L_Lysine [cytosol] | several | - | LYP1 [YNL268W] or GAP1 [YKR039W] | -
R_L_LACt2r: L lactate reversible transport via proton symport | L_Lactate [extracellular space] ⇌ L_Lactate [cytosol] | several | - | JEN1 [YKL217W] | -
R_MELIBt2: Melibiose transport in via symport | Melibiose [extracellular space] → Melibiose [cytosol] | several | - | - | -
R_NADPt: NADP transporter | Nicotinamide adenine dinucleotide phosphate [cytosol] ⇌ Nicotinamide adenine dinucleotide phosphate [extracellular space] | several | - | - | -
R_NMNTP: Nmntp | NMN [extracellular space] → NMN [cytosol] | several | - | - | -
R_OAAt: Oxaloacetate transport | Oxaloacetate [cytosol] ⇌ Oxaloacetate [extracellular space] | several | 5.3.2.2 | - | -
R_OCDCAt: Octadecanoate  n C180  transport in via uniport | octadecanoate n C180 [extracellular space] → octadecanoate n C180 [cytosol] | several | - | - | -
R_OCDCEAt: Octadecenoate  n C181  transport in via uniport | octadecenoate n C181 [extracellular space] → octadecenoate n C181 [cytosol] | several | - | - | -
R_OCDCYAt: Octadecynoate  n C182  transport in via uniport | octadecadienoate n C182 [extracellular space] → octadecadienoate n C182 [cytosol] | several | - | - | -
R_PACALDt: Phenylacetaldehyde transport  extracellular | Phenylacetaldehyde [cytosol] ⇌ Phenylacetaldehyde [extracellular space] | several | - | - | -
R_PAPt: PAP reversible uniport | Adenosine 3 5 bisphosphate [extracellular space] ⇌ Adenosine 3 5 bisphosphate [cytosol] | several | - | - | -
R_PHEACt: Phenethyl acetate transport  extracellular | Phenethyl_acetate [cytosol] → Phenethyl_acetate [extracellular space] | several | - | - | -
R_PROt2r: L proline reversible transport via proton symport | L_Proline [extracellular space] ⇌ L_Proline [cytosol] | several | - | GAP1 [YKR039W] or PUT4 [YOR348C] | -
R_RIBt2: Ribose transport in via proton symporter | D_Ribose [extracellular space] → D_Ribose [cytosol] | several | - | - | -
R_SBT_Dt: D sorbitol transport via passive diffusion | D_Sorbitol [extracellular space] ⇌ D_Sorbitol [cytosol] | several | - | - | -
R_SBT_Lt: L sorbitol transport via passive diffusion | L_Sorbitol [extracellular space] ⇌ L_Sorbitol [cytosol] | several | - | - | -
R_SRB_Lt: L sorbose reversible transport | L_Sorbose [extracellular space] ⇌ L_Sorbose [cytosol] | several | - | - | -
R_SUCCt2r: Succinate transport via proton symport | Succinate [extracellular space] ⇌ Succinate [cytosol] | several | - | - | -
R_THYMt3r: Thymine reversible transport via proton antiport | Thymine [cytosol] ⇌ Thymine [extracellular space] | several | - | - | -
R_TREt2: Trehalose transport in via proton symporter | Trehalose [extracellular space] → Trehalose [cytosol] | several | - | - | -
R_TTDCAtr: Fatty acid transport | tetradecanoate n C140 [extracellular space] ⇌ tetradecanoate n C140 [cytosol] | several | - | - | -
R_UREA2t2: Urea reversible transport via proton symport  2 H | Urea [extracellular space] ⇌ Urea [cytosol] | several | - | DUR3 [YHL016C] | -
R_XANt: Xanthine reversible transport | Xanthine [extracellular space] ⇌ Xanthine [cytosol] | several | - | - | -
R_XTSNt2: Xanthosine transport in via proton symport | Xanthosine [extracellular space] → Xanthosine [cytosol] | several | - | - | -
R_XYLTt: Xylitol transport via passive diffusion | Xylitol [extracellular space] ⇌ Xylitol [cytosol] | several | - | - | -
R_XYLt: D xylose reversible transport | D_Xylose [extracellular space] ⇌ D_Xylose [cytosol] | several | - | - | -
R_AKGMAL: Alpha ketoglutaratemalate transporter | 2_Oxoglutarate [cytosol] + L_Malate [extracellular space] ⇌ 2_Oxoglutarate [extracellular space] + L_Malate [cytosol] | several | - | - | -
R_AKGt2r: 2 oxoglutarate reversible transport via symport | 2_Oxoglutarate [extracellular space] ⇌ 2_Oxoglutarate [cytosol] | several | - | - | -
R_GLYCt: Glycerol transport via channel | Glycerol [cytosol] ⇌ Glycerol [extracellular space] | several | - | FPS1 [YLL043W] | -
R_GLYCt2: Glycerol transport via symport | Glycerol [extracellular space] → Glycerol [cytosol] | several | - | GUP1 [YGL084C] or GUP2 [YPL189W] | -
R_PYRt: Pyruvate exchange  diffusion | Pyruvate [cytosol] → Pyruvate [extracellular space] | several | - | - | -
R_PYRt2: Pyruvate transport in via proton symport | Pyruvate [extracellular space] → Pyruvate [cytosol] | several | - | JEN1 [YKL217W] | -